Cell Envelope Biosynthesis in an organism or community that the file does not name
Subsystem of L_lactis_fbc_delGLUSx_delGLUSy (behzadk/ParaGEM), a genome-scale metabolic model of an organism or community that the file does not name. It holds 110 reactions and 35 genes.
The model file names no subsystems; reactions are grouped by the subsystem or pathway that their identifiers have in BiGG, VMH, KEGG or MetaCyc, so a group may be only a fragment of its pathway.

1. 3-oxoacyl-[acyl-carrier-protein] reductase (n-C4:0) (3OAR40), EC 1.1.1.100
   Acetoacetyl-ACP + H+ + NADPH <=> (3R)-3-Hydroxyacyl-[acyl-carrier protein] + NADP+  (cytosol)
   Genes: AAK04246_1 or AAK04872_1 or AAK04892_1 or AAK05884_1

2. 3-hydroxyacyl-[acyl-carrier-protein] dehydratase (n-C4:0) (3HAD40), EC 4.2.1.58
   (3R)-3-Hydroxyacyl-[acyl-carrier protein] => But-2-enoyl-[acyl-carrier protein] + H2O  (cytosol)
   Genes: AAK04663_1

3. Enoyl-[acyl-carrier-protein] reductase (NADH) (n-C4:0) (EAR40x), EC 2.3.1.-
   But-2-enoyl-[acyl-carrier protein] + H+ + NADH => Butyryl-ACP (n-C4:0ACP) + NAD+  (cytosol)
   Genes: AAK04664_1 or AAK05885_1

4. 3-oxoacyl-[acyl-carrier-protein] synthase (n-C6:0) (3OAS60), EC 2.3.1.86
   Butyryl-ACP (n-C4:0ACP) + H+ + Malonyl-[acyl-carrier protein] => 3-Oxohexanoyl-[acyl-carrier protein] + Acyl carrier protein + CO2  (cytosol)
   Genes: AAK04873_1

5. 3-oxoacyl-[acyl-carrier-protein] reductase (n-C6:0) (3OAR60), EC 2.3.1.86
   3-Oxohexanoyl-[acyl-carrier protein] + H+ + NADPH <=> (R)-3-Hydroxyhexanoyl-[acyl-carrier protein] + NADP+  (cytosol)
   Genes: AAK04246_1 or AAK04872_1 or AAK04892_1 or AAK05884_1

6. 3-hydroxyacyl-[acyl-carrier-protein] dehydratase (n-C6:0) (3HAD60), EC 4.2.1.59
   (R)-3-Hydroxyhexanoyl-[acyl-carrier protein] => H2O + Trans-Hex-2-enoyl-[acyl-carrier protein]  (cytosol)
   Genes: AAK04663_1

7. Enoyl-[acyl-carrier-protein] reductase (NADH) (n-C6:0) (EAR60x), EC 2.3.1.-
   H+ + NADH + Trans-Hex-2-enoyl-[acyl-carrier protein] => Hexanoyl-ACP (n-C6:0ACP) + NAD+  (cytosol)
   Genes: AAK04664_1 or AAK05885_1

8. 3-oxoacyl-[acyl-carrier-protein] synthase (n-C8:0) (3OAS80), EC 2.3.1.86
   H+ + Hexanoyl-ACP (n-C6:0ACP) + Malonyl-[acyl-carrier protein] => 3-Oxooctanoyl-[acyl-carrier protein] + Acyl carrier protein + CO2  (cytosol)
   Genes: AAK04873_1

9. 3-oxoacyl-[acyl-carrier-protein] reductase (n-C8:0) (3OAR80), EC 2.3.1.86
   3-Oxooctanoyl-[acyl-carrier protein] + H+ + NADPH <=> (R)-3-Hydroxyoctanoyl-[acyl-carrier protein] + NADP+  (cytosol)
   Genes: AAK04246_1 or AAK04872_1 or AAK04892_1 or AAK05884_1

10. 3-hydroxyacyl-[acyl-carrier-protein] dehydratase (n-C8:0) (3HAD80), EC 4.2.1.59
   (R)-3-Hydroxyoctanoyl-[acyl-carrier protein] => H2O + Trans-Oct-2-enoyl-[acyl-carrier protein]  (cytosol)
   Genes: AAK04663_1

11. Enoyl-[acyl-carrier-protein] reductase (NADH) (n-C8:0) (EAR80x), EC 2.3.1.-
   H+ + NADH + Trans-Oct-2-enoyl-[acyl-carrier protein] => NAD+ + Octanoyl-ACP (n-C8:0ACP)  (cytosol)
   Genes: AAK04664_1 or AAK05885_1

12. 3-oxoacyl-[acyl-carrier-protein] synthase (n-C10:0) (3OAS100), EC 2.3.1.86
   H+ + Malonyl-[acyl-carrier protein] + Octanoyl-ACP (n-C8:0ACP) => 3-Oxodecanoyl-[acyl-carrier protein] + Acyl carrier protein + CO2  (cytosol)
   Genes: AAK04873_1

13. 3-oxoacyl-[acyl-carrier-protein] reductase (n-C10:0) (3OAR100), EC 2.3.1.86
   3-Oxodecanoyl-[acyl-carrier protein] + H+ + NADPH <=> (R)-3-Hydroxydecanoyl-[acyl-carrier protein] + NADP+  (cytosol)
   Genes: AAK04246_1 or AAK04872_1 or AAK04892_1 or AAK05884_1

14. 3-hydroxyacyl-[acyl-carrier-protein] dehydratase (n-C10:0) (3HAD100), EC 4.2.1.59
   (R)-3-Hydroxydecanoyl-[acyl-carrier protein] => H2O + Trans-Dec-2-enoyl-[acyl-carrier protein]  (cytosol)
   Genes: AAK04663_1

15. Enoyl-[acyl-carrier-protein] reductase (NADH) (n-C10:0) (EAR100x), EC 2.3.1.-
   H+ + NADH + Trans-Dec-2-enoyl-[acyl-carrier protein] => Decanoyl-ACP (n-C10:0ACP) + NAD+  (cytosol)
   Genes: AAK04664_1 or AAK05885_1

16. 3-oxoacyl-[acyl-carrier-protein] synthase (n-C12:0) (3OAS120), EC 2.3.1.86
   Decanoyl-ACP (n-C10:0ACP) + H+ + Malonyl-[acyl-carrier protein] => 3-Oxododecanoyl-[acyl-carrier protein] + Acyl carrier protein + CO2  (cytosol)
   Genes: AAK04873_1

17. 3-oxoacyl-[acyl-carrier-protein] reductase (n-C12:0) (3OAR120), EC 2.3.1.86
   3-Oxododecanoyl-[acyl-carrier protein] + H+ + NADPH <=> (R)-3-Hydroxydodecanoyl-[acyl-carrier protein] + NADP+  (cytosol)
   Genes: AAK04246_1 or AAK04872_1 or AAK04892_1 or AAK05884_1

18. 3-hydroxyacyl-[acyl-carrier-protein] dehydratase (n-C12:0) (3HAD120), EC 4.2.1.59
   (R)-3-Hydroxydodecanoyl-[acyl-carrier protein] => H2O + Trans-Dodec-2-enoyl-[acyl-carrier protein]  (cytosol)
   Genes: AAK04663_1

19. Enoyl-[acyl-carrier-protein] reductase (NADH) (n-C12:0) (EAR120x), EC 2.3.1.-
   H+ + NADH + Trans-Dodec-2-enoyl-[acyl-carrier protein] => Dodecanoyl-ACP (n-C12:0ACP) + NAD+  (cytosol)
   Genes: AAK04664_1 or AAK05885_1

20. 3-oxoacyl-[acyl-carrier-protein] synthase (n-C14:0) (3OAS140), EC 2.3.1.86
   Dodecanoyl-ACP (n-C12:0ACP) + H+ + Malonyl-[acyl-carrier protein] => 3-Oxotetradecanoyl-[acyl-carrier protein] + Acyl carrier protein + CO2  (cytosol)
   Genes: AAK04873_1

21. 3-oxoacyl-[acyl-carrier-protein] reductase (n-C14:0) (3OAR140), EC 2.3.1.86
   3-Oxotetradecanoyl-[acyl-carrier protein] + H+ + NADPH <=> (R)-3-Hydroxytetradecanoyl-[acyl-carrier protein] + NADP+  (cytosol)
   Genes: AAK04246_1 or AAK04872_1 or AAK04892_1 or AAK05884_1

22. 3-hydroxyacyl-[acyl-carrier-protein] dehydratase (n-C14:0) (3HAD140), EC 4.2.1.59
   (R)-3-Hydroxytetradecanoyl-[acyl-carrier protein] => H2O + Trans-Tetradec-2-enoyl-[acyl-carrier protein]  (cytosol)
   Genes: AAK04663_1

23. Enoyl-[acyl-carrier-protein] reductase (NADH) (n-C14:0) (EAR140x), EC 2.3.1.-
   H+ + NADH + Trans-Tetradec-2-enoyl-[acyl-carrier protein] => Myristoyl-ACP (n-C14:0ACP) + NAD+  (cytosol)
   Genes: AAK04664_1 or AAK05885_1

24. 3-oxoacyl-[acyl-carrier-protein] synthase (n-C16:0) (3OAS160), EC 2.3.1.86
   H+ + Malonyl-[acyl-carrier protein] + Myristoyl-ACP (n-C14:0ACP) => 3-Oxohexadecanoyl-[acyl-carrier protein] + Acyl carrier protein + CO2  (cytosol)
   Genes: AAK04873_1

25. 3-oxoacyl-[acyl-carrier-protein] reductase (n-C16:0) (3OAR160), EC 2.3.1.86
   3-Oxohexadecanoyl-[acyl-carrier protein] + H+ + NADPH <=> R-3-hydroxypalmitoyl-[acyl-carrier protein] + NADP+  (cytosol)
   Genes: AAK04246_1 or AAK04872_1 or AAK04892_1 or AAK05884_1

26. 3-hydroxyacyl-[acyl-carrier-protein] dehydratase (n-C16:0) (3HAD160), EC 4.2.1.59
   R-3-hydroxypalmitoyl-[acyl-carrier protein] => H2O + Trans-Hexadec-2-enoyl-[acyl-carrier protein]  (cytosol)
   Genes: AAK04663_1

27. Enoyl-[acyl-carrier-protein] reductase (NADH) (n-C16:0) (EAR160x), EC 1.3.1.9
   H+ + NADH + Trans-Hexadec-2-enoyl-[acyl-carrier protein] => NAD+ + Palmitoyl-ACP (n-C16:0ACP)  (cytosol)
   Genes: AAK04664_1 or AAK05885_1

28. 3-oxoacyl-[acyl-carrier-protein] synthase (n-C18:0) (3OAS180), EC 2.3.1.41
   H+ + Malonyl-[acyl-carrier protein] + Palmitoyl-ACP (n-C16:0ACP) => 3-Oxooctadecanoyl-[acyl-carrier protein] + Acyl carrier protein + CO2  (cytosol)
   Genes: AAK04873_1

29. 3-oxoacyl-[acyl-carrier-protein] reductase (n-C18:0) (3OAR180), EC 1.1.1.100
   3-Oxooctadecanoyl-[acyl-carrier protein] + H+ + NADPH <=> (R)-3-Hydroxyoctadecanoyl-[acyl-carrier protein] + NADP+  (cytosol)
   Genes: AAK04246_1 or AAK04872_1 or AAK04892_1 or AAK05884_1

30. 3-hydroxyacyl-[acyl-carrier-protein] dehydratase (n-C18:0) (3HAD180), EC 4.2.1.61
   (R)-3-Hydroxyoctadecanoyl-[acyl-carrier protein] => H2O + Trans-octadec-2-enoyl-[acyl-carrier protein]  (cytosol)
   Genes: AAK04663_1

31. Enoyl-[acyl-carrier-protein] reductase (NADH) (n-C18:0) (EAR180x), EC 1.3.1.9
   H+ + NADH + Trans-octadec-2-enoyl-[acyl-carrier protein] => NAD+ + Octadecanoyl-ACP (n-C18:0ACP)  (cytosol)
   Genes: AAK04664_1 or AAK05885_1

32. Enoyl-[acyl-carrier-protein] reductase (NADPH) (n-C18:0) (EAR180y), EC 1.3.1.10
   H+ + NADPH + Trans-octadec-2-enoyl-[acyl-carrier protein] => NADP+ + Octadecanoyl-ACP (n-C18:0ACP)  (cytosol)
   Genes: AAK04664_1

33. Acyl-[acyl-carrier-protein] synthetase (n-C14:0) (AACPS1), EC 6.2.1.20
   Acyl carrier protein + ATP + Tetradecanoate (n-C14:0) => AMP + Myristoyl-ACP (n-C14:0ACP) + Diphosphate  (cytosol)

34. Acyl-[acyl-carrier-protein] synthetase  (n-C14:1) (AACPS2), EC 6.2.1.20
   Acyl carrier protein + ATP + Tetradecenoate (n-C14:1) => AMP + Diphosphate + Cis-tetradec-7-enoyl-[acyl-carrier protein] (n-C14:1)  (cytosol)

35. 3-oxoacyl-[acyl-carrier-protein] synthase (n-C16:1) (3OAS161), EC 2.3.1.41
   H+ + Malonyl-[acyl-carrier protein] + Cis-tetradec-7-enoyl-[acyl-carrier protein] (n-C14:1) => 3-oxo-cis-palm-9-eoyl-[acyl-carrier protein] + Acyl carrier protein + CO2  (cytosol)
   Genes: AAK04873_1

36. 3-oxoacyl-[acyl-carrier-protein] reductase (n-C16:1) (3OAR161), EC 1.1.1.100
   3-oxo-cis-palm-9-eoyl-[acyl-carrier protein] + H+ + NADPH => (R)-3-hydroxy-cis-palm-9-eoyl-[acyl-carrier protein] + NADP+  (cytosol)
   Genes: AAK04246_1 or AAK04872_1 or AAK04892_1 or AAK05884_1

37. 3-hydroxyacyl-[acyl-carrier-protein] dehydratase (n-C16:1) (3HAD161), EC 4.2.1.61
   (R)-3-hydroxy-cis-palm-9-eoyl-[acyl-carrier protein] => H2O + Trans-3-cis-9-palmitoleoyl-[acyl-carrier protein]  (cytosol)
   Genes: AAK04663_1

38. Enoyl-[acyl-carrier-protein] reductase (NADH) (n-C16:1) (EAR161x), EC 1.3.1.9
   H+ + NADH + Trans-3-cis-9-palmitoleoyl-[acyl-carrier protein] => Cis-hexadec-9-enoyl-[acyl-carrier protein] (n-C16:1) + NAD+  (cytosol)
   Genes: AAK04664_1 or AAK05885_1

39. 3-oxoacyl-[acyl-carrier-protein] synthase (n-C18:1) (3OAS181), EC 2.3.1.179
   H+ + Cis-hexadec-9-enoyl-[acyl-carrier protein] (n-C16:1) + Malonyl-[acyl-carrier protein] => 3-oxo-cis-vacc-11-enoyl-[acyl-carrier protein] + Acyl carrier protein + CO2  (cytosol)
   Genes: AAK04873_1

40. 3-oxoacyl-[acyl-carrier-protein] reductase (n-C18:1) (3OAR181), EC 1.1.1.100
   3-oxo-cis-vacc-11-enoyl-[acyl-carrier protein] + H+ + NADPH => (R)-3-hydroxy-cis-vacc-11-enoyl-[acyl-carrier protein] + NADP+  (cytosol)
   Genes: AAK04246_1 or AAK04872_1 or AAK04892_1 or AAK05884_1

41. 3-hydroxyacyl-[acyl-carrier-protein] dehydratase (n-C18:1) (3HAD181), EC 4.2.1.61
   (R)-3-hydroxy-cis-vacc-11-enoyl-[acyl-carrier protein] => H2O + Trans-3-cis-11-vacceoyl-[acyl-carrier protein]  (cytosol)
   Genes: AAK04663_1

42. Enoyl-[acyl-carrier-protein] reductase (NADH) (n-C18:1) (EAR181x), EC 1.3.1.9
   H+ + NADH + Trans-3-cis-11-vacceoyl-[acyl-carrier protein] => NAD+ + Cis-octadec-11-enoyl-[acyl-carrier protein] (n-C18:1)  (cytosol)
   Genes: AAK04664_1 or AAK05885_1

43. Enoyl-[acyl-carrier-protein] reductase (NADPH) (n-C18:1) (EAR181y), EC 1.3.1.10
   H+ + NADPH + Trans-3-cis-11-vacceoyl-[acyl-carrier protein] => NADP+ + Cis-octadec-11-enoyl-[acyl-carrier protein] (n-C18:1)  (cytosol)
   Genes: AAK04664_1

44. Acyl-[acyl-carrier-protein] synthetase  (n-C16:1) (AACPS4)
   Acyl carrier protein + ATP + Hexadecenoate (n-C16:1) => AMP + Cis-hexadec-9-enoyl-[acyl-carrier protein] (n-C16:1) + Diphosphate  (cytosol)

45. Acyl-[acyl-carrier-protein] synthetase  (n-C18:1) (AACPS5)
   Acyl carrier protein + ATP + Octadecenoate (n-C18:1) => AMP + Cis-octadec-11-enoyl-[acyl-carrier protein] (n-C18:1) + Diphosphate  (cytosol)

46. Acyl-[acyl-carrier-protein] synthetase  (n-C18:0) (AACPS6), EC 6.2.1.20
   Acyl carrier protein + ATP + Octadecanoate (n-C18:0) => AMP + Octadecanoyl-ACP (n-C18:0ACP) + Diphosphate  (cytosol)

47. Acyl-[acyl-carrier-protein] synthetase  (n-C12:0) (AACPS7), EC 6.2.1.
   Acyl carrier protein + ATP + Dodecanoate (n-C12:0) => AMP + Dodecanoyl-ACP (n-C12:0ACP) + Diphosphate  (cytosol)

48. Enoyl-[acyl-carrier-protein] reductase (NADPH) (n-C16:1) (EAR161y), EC 1.3.1.10
   H+ + NADPH + Trans-3-cis-9-palmitoleoyl-[acyl-carrier protein] => Cis-hexadec-9-enoyl-[acyl-carrier protein] (n-C16:1) + NADP+  (cytosol)
   Genes: AAK04664_1

49. Enoyl-[acyl-carrier-protein] reductase (NADPH) (n-C16:0) (EAR160y), EC 1.3.1.10
   H+ + NADPH + Trans-Hexadec-2-enoyl-[acyl-carrier protein] => NADP+ + Palmitoyl-ACP (n-C16:0ACP)  (cytosol)
   Genes: AAK04664_1

50. Enoyl-[acyl-carrier-protein] reductase (NADPH) (n-C14:0) (EAR140y), EC 2.3.1.86
   H+ + NADPH + Trans-Tetradec-2-enoyl-[acyl-carrier protein] => Myristoyl-ACP (n-C14:0ACP) + NADP+  (cytosol)
   Genes: AAK04664_1

51. Enoyl-[acyl-carrier-protein] reductase (NADPH) (n-C12:0) (EAR120y), EC 2.3.1.86
   H+ + NADPH + Trans-Dodec-2-enoyl-[acyl-carrier protein] => Dodecanoyl-ACP (n-C12:0ACP) + NADP+  (cytosol)
   Genes: AAK04664_1

52. Enoyl-[acyl-carrier-protein] reductase (NADPH) (n-C10:0) (EAR100y), EC 2.3.1.86
   H+ + NADPH + Trans-Dec-2-enoyl-[acyl-carrier protein] => Decanoyl-ACP (n-C10:0ACP) + NADP+  (cytosol)
   Genes: AAK04664_1

53. Trans-2-decenoyl-ACP isomerase (T2DECAI)
   Trans-Dec-2-enoyl-[acyl-carrier protein] <=> Cis-dec-3-enoyl-[acyl-carrier protein] (n-C10:1)  (cytosol)

54. 3-oxoacyl-[acyl-carrier-protein] synthase (n-C12:1) (3OAS121), EC 2.3.1.41
   Cis-dec-3-enoyl-[acyl-carrier protein] (n-C10:1) + H+ + Malonyl-[acyl-carrier protein] => 3-oxo-cis-dodec-5-enoyl-[acyl-carrier protein] + Acyl carrier protein + CO2  (cytosol)
   Genes: AAK04873_1

55. 3-oxoacyl-[acyl-carrier-protein] reductase (n-C12:1) (3OAR121), EC 1.1.1.100
   3-oxo-cis-dodec-5-enoyl-[acyl-carrier protein] + H+ + NADPH => (R)-3-hydroxy-cis-dodec-5-enoyl-[acyl-carrier protein] + NADP+  (cytosol)
   Genes: AAK04246_1 or AAK04872_1 or AAK04892_1 or AAK05884_1

56. 3-hydroxyacyl-[acyl-carrier-protein] dehydratase (n-C12:1) (3HAD121), EC 4.2.1.61
   (R)-3-hydroxy-cis-dodec-5-enoyl-[acyl-carrier protein] => H2O + Trans-3-cis-5-dodecenoyl-[acyl-carrier protein]  (cytosol)
   Genes: AAK04663_1

57. Enoyl-[acyl-carrier-protein] reductase (NADH) (n-C12:1) (EAR121x), EC 1.3.1.9
   H+ + NADH + Trans-3-cis-5-dodecenoyl-[acyl-carrier protein] => Cis-dodec-5-enoyl-[acyl-carrier protein] (n-C12:1) + NAD+  (cytosol)
   Genes: AAK04664_1 or AAK05885_1

58. 3-oxoacyl-[acyl-carrier-protein] synthase (n-C14:1) (3OAS141), EC 2.3.1.41
   Cis-dodec-5-enoyl-[acyl-carrier protein] (n-C12:1) + H+ + Malonyl-[acyl-carrier protein] => 3-oxo-cis-myristol-7-eoyl-[acyl-carrier protein] + Acyl carrier protein + CO2  (cytosol)
   Genes: AAK04873_1

59. 3-oxoacyl-[acyl-carrier-protein] reductase (n-C14:1) (3OAR141), EC 1.1.1.100
   3-oxo-cis-myristol-7-eoyl-[acyl-carrier protein] + H+ + NADPH => (R)-3-hydroxy-cis-myristol-7-eoyl-[acyl-carrier protein] + NADP+  (cytosol)
   Genes: AAK04246_1 or AAK04872_1 or AAK04892_1 or AAK05884_1

60. 3-hydroxyacyl-[acyl-carrier-protein] dehydratase (n-C14:1) (3HAD141), EC 4.2.1.61
   (R)-3-hydroxy-cis-myristol-7-eoyl-[acyl-carrier protein] => H2O + Trans-3-cis-7-myristoleoyl-[acyl-carrier protein]  (cytosol)
   Genes: AAK04663_1

61. Enoyl-[acyl-carrier-protein] reductase (NADH) (n-C14:1) (EAR141x), EC 1.3.1.9
   H+ + NADH + Trans-3-cis-7-myristoleoyl-[acyl-carrier protein] => NAD+ + Cis-tetradec-7-enoyl-[acyl-carrier protein] (n-C14:1)  (cytosol)
   Genes: AAK04664_1 or AAK05885_1

62. Enoyl-[acyl-carrier-protein] reductase (NADPH) (n-C14:1) (EAR141y), EC 1.3.1.10
   H+ + NADPH + Trans-3-cis-7-myristoleoyl-[acyl-carrier protein] => NADP+ + Cis-tetradec-7-enoyl-[acyl-carrier protein] (n-C14:1)  (cytosol)
   Genes: AAK04664_1

63. Enoyl-[acyl-carrier-protein] reductase (NADPH) (n-C12:1) (EAR121y), EC 1.3.1.10
   H+ + NADPH + Trans-3-cis-5-dodecenoyl-[acyl-carrier protein] => Cis-dodec-5-enoyl-[acyl-carrier protein] (n-C12:1) + NADP+  (cytosol)
   Genes: AAK04664_1

64. Enoyl-[acyl-carrier-protein] reductase (NADPH) (n-C8:0) (EAR80y), EC 2.3.1.86
   H+ + NADPH + Trans-Oct-2-enoyl-[acyl-carrier protein] => NADP+ + Octanoyl-ACP (n-C8:0ACP)  (cytosol)
   Genes: AAK04664_1

65. Enoyl-[acyl-carrier-protein] reductase (NADPH) (n-C6:0) (EAR60y), EC 2.3.1.86
   H+ + NADPH + Trans-Hex-2-enoyl-[acyl-carrier protein] => Hexanoyl-ACP (n-C6:0ACP) + NADP+  (cytosol)
   Genes: AAK04664_1

66. Enoyl-[acyl-carrier-protein] reductase (NADPH) (n-C4:0) (EAR40y), EC 2.3.1.86
   But-2-enoyl-[acyl-carrier protein] + H+ + NADPH => Butyryl-ACP (n-C4:0ACP) + NADP+  (cytosol)
   Genes: AAK04664_1

67. D-alanine-D-alanine ligase (reversible) (ALAALAr), EC 6.3.2.4
   2 D-Alanine + ATP <=> ADP + D-Alanyl-D-alanine + H+ + Phosphate  (cytosol)
   Genes: AAK04439_1

68. UDP-N-acetylmuramoyl-L-alanyl-D-glutamyl-meso-2,6-diaminopimeloyl-D-alanyl-D-alanine synthetase (UGMDDS), EC 6.3.2.10
   D-Alanyl-D-alanine + ATP + UDP-N-acetylmuramoyl-L-alanyl-D-gamma-glutamyl-meso-2,6-diaminopimelate => ADP + H+ + Phosphate + UDP-N-acetylmuramoyl-L-alanyl-D-glutamyl-meso-2,6-diaminopimeloyl-D-alanyl-D-alanine  (cytosol)
   Genes: AAK04440_1

69. Phospho-N-acetylmuramoyl-pentapeptide-transferase (meso-2,6-diaminopimelate) (PAPPT3), EC 2.7.8.13
   Undecaprenyl phosphate + UDP-N-acetylmuramoyl-L-alanyl-D-glutamyl-meso-2,6-diaminopimeloyl-D-alanyl-D-alanine => Undecaprenyl-diphospho-N-acetylmuramoyl-L-alanyl-D-glutamyl-meso-2,6-diaminopimeloyl-D-alanyl-D-alanine + UMP  (cytosol)
   Genes: AAK04966_1

70. UDP-N-acetylglucosamine-N-acetylmuramyl-(pentapeptide)pyrophosphoryl-undecaprenol N-acetylglucosamine transferase (UAGPT3), EC 2.4.1.227
   UDP-N-acetyl-D-glucosamine + Undecaprenyl-diphospho-N-acetylmuramoyl-L-alanyl-D-glutamyl-meso-2,6-diaminopimeloyl-D-alanyl-D-alanine => H+ + Undecaprenyl-diphospho-N-acetylmuramoyl-(N-acetylglucosamine)-L-ala-D-glu-meso-2,6-diaminopimeloyl-D-ala-D-ala + UDP  (cytosol)
   Genes: AAK05687_1

71. Ethanolamine ammonia-lyase (ETHAAL), EC 4.3.1.7
   Ethanolamine => Acetaldehyde + Ammonium  (cytosol)

72. Fatty-acid-CoA thioesterase (octadecanoate) (FACOAE180), EC 3.1.2.2
   H2O + Stearoyl-CoA (n-C18:0CoA) => CoA + H+ + Octadecanoate (n-C18:0)  (cytosol)

73. Fatty-acid-CoA ligase (tetradecenoate transport via vectoral Co-A coupling) (FACOAL141t2pp)
   ATP [cytosol] + CoA [cytosol] + H+ [periplasm] + Tetradecenoate (n-C14:1) [periplasm] => AMP [cytosol] + H+ [cytosol] + Diphosphate [cytosol] + Tetradecenoyl-CoA (n-C14:1CoA) [cytosol]

74. Fatty-acid-CoA thioesterase (tetradecenoate) (FACOAE141)
   H2O + Tetradecenoyl-CoA (n-C14:1CoA) => CoA + H+ + Tetradecenoate (n-C14:1)  (cytosol)

75. Fatty-acid-CoA ligase (octadecenoate transport via vectoral Co-A coupling) (FACOAL181t2pp)
   ATP [cytosol] + CoA [cytosol] + H+ [periplasm] + Octadecenoate (n-C18:1) [periplasm] => AMP [cytosol] + H+ [cytosol] + Octadecenoyl-CoA (n-C18:1CoA) [cytosol] + Diphosphate [cytosol]

76. Glucosamine-1-phosphate N-acetyltransferase (G1PACT), EC 2.3.1.157
   Acetyl-CoA + D-Glucosamine 1-phosphate => N-Acetyl-D-glucosamine 1-phosphate + CoA + H+  (cytosol)
   Genes: AAK05981_1

77. UDP-N-acetylglucosamine diphosphorylase (UAGDP), EC 2.7.7.23
   N-Acetyl-D-glucosamine 1-phosphate + H+ + UTP => Diphosphate + UDP-N-acetyl-D-glucosamine  (cytosol)
   Genes: AAK05981_1

78. UDP-N-acetylglucosamine 2-epimerase (UAG2E), EC 5.1.3.14
   UDP-N-acetyl-D-glucosamine <=> UDP-N-acetyl-D-mannosamine  (cytosol)
   Genes: AAK05364_1

79. UDP-N-acetylglucosamine 1-carboxyvinyltransferase (UAGCVT), EC 2.5.1.7
   Phosphoenolpyruvate + UDP-N-acetyl-D-glucosamine => Phosphate + UDP-N-acetyl-3-O-(1-carboxyvinyl)-D-glucosamine  (cytosol)
   Genes: AAK04410_1 or AAK04647_1

80. UDP-N-acetylenolpyruvoylglucosamine reductase (UAPGR), EC 1.3.1.98
   H+ + NADPH + UDP-N-acetyl-3-O-(1-carboxyvinyl)-D-glucosamine => NADP+ + UDP-N-acetylmuramate  (cytosol)
   Genes: AAK05260_1

81. UDP-N-acetylmuramoyl-L-alanine synthetase (UAMAS), EC 6.3.2.8
   L-Alanine + ATP + UDP-N-acetylmuramate => ADP + H+ + Phosphate + UDP-N-acetylmuramoyl-L-alanine  (cytosol)
   Genes: AAK06138_1

82. UDP-N-acetylmuramoyl-L-alanyl-D-glutamate synthetase (UAMAGS), EC 6.3.2.9
   ATP + D-Glutamate + UDP-N-acetylmuramoyl-L-alanine => ADP + H+ + Phosphate + UDP-N-acetylmuramoyl-L-alanyl-D-glutamate  (cytosol)
   Genes: AAK05688_1

83. UDP-N-acetylmuramoyl-L-alanyl-D-glutamyl-meso-2,6-diaminopimelate synthetase (UAAGDS), EC 6.3.2.13
   Meso-2,6-Diaminoheptanedioate + ATP + UDP-N-acetylmuramoyl-L-alanyl-D-glutamate => ADP + H+ + Phosphate + UDP-N-acetylmuramoyl-L-alanyl-D-gamma-glutamyl-meso-2,6-diaminopimelate  (cytosol)
   Genes: AAK05204_1 or AAK05904_1

84. Alpha-D-glucose cytidylyltransferase (G1PCTYT), EC 2.7.7.33
   CTP + D-Glucose 1-phosphate + H+ <=> Diphosphate + CDP-glucose  (cytosol)

85. CDP glucose 4 6 dehydratase (CDPGLC46DH), EC 4.2.1.45
   CDP-glucose => H2O + CDP-4-dehydro-6-deoxy-D-glucose  (cytosol)

86. CDP 4 dehydro 6 deoxyglucose reductase (CDP4D6DGLCRx)
   H+ + NADH + CDP-4-dehydro-6-deoxy-D-glucose => H2O + NAD+ + CDP-4-dehydro-3-6-dideoxy-D-glucose  (cytosol)

87. CDP abequose synthase (CDPABEQS)
   H+ + NADH + CDP-4-dehydro-3-6-dideoxy-D-glucose => NAD+ + CDP-abequose  (cytosol)

88. Glucose-1-phosphate thymidylyltransferase (G1PTT), EC 2.7.7.24
   DTTP + D-Glucose 1-phosphate + H+ => DTDPglucose + Diphosphate  (cytosol)
   Genes: AAK04292_1 or AAK04300_1

89. DTDPglucose 4,6-dehydratase (TDPGDH), EC 4.2.1.46
   DTDPglucose => DTDP-4-dehydro-6-deoxy-D-glucose + H2O  (cytosol)
   Genes: AAK04296_1 or AAK04301_1

90. DTDP-4-dehydrorhamnose 3,5-epimerase (TDPDRE), EC 5.1.3.13
   DTDP-4-dehydro-6-deoxy-D-glucose => DTDP-4-dehydro-6-deoxy-L-mannose  (cytosol)
   Genes: AAK04294_1

91. DTDP-4-dehydrorhamnose reductase (TDPDRR), EC 1.1.1.133
   DTDP-4-dehydro-6-deoxy-L-mannose + H+ + NADPH => DTDP-L-rhamnose + NADP+  (cytosol)
   Genes: AAK04297_1

92. UTP-glucose-1-phosphate uridylyltransferase (irreversible) (GALUi), EC 2.7.7.9
   D-Glucose 1-phosphate + H+ + UTP => Diphosphate + UDPglucose  (cytosol)
   Genes: AAK05437_1

93. Glutamine-fructose-6-phosphate transaminase (GF6PTA), EC 2.6.1.16
   D-Fructose 6-phosphate + L-Glutamine => D-Glucosamine 6-phosphate + L-Glutamate  (cytosol)
   Genes: AAK05104_1

94. Phosphoglucosamine mutase (PGAMT), EC 5.4.2.10
   D-Glucosamine 1-phosphate <=> D-Glucosamine 6-phosphate  (cytosol)
   Genes: AAK04522_1

95. Glutamate racemase (GLUR), EC 5.1.1.3
   D-Glutamate <=> L-Glutamate  (cytosol)
   Genes: AAK05380_1

96. Mannose-1-phosphate guanylyltransferase (GDP) (MAN1PT2), EC 2.7.7.22
   GDP + H+ + D-Mannose 1-phosphate => GDP-D-mannose + Phosphate  (cytosol)

97. Murein D,D-carboxypeptidase (murein5p3p) (periplasm) (MDDCP5ex), EC 3.4.16.4
   H2O + Two linked disacharide pentapeptide and tripeptide murein units (uncrosslinked, middle of chain) => D-Alanine + Two linked disacharide tetrapeptide and tripeptide murein units (uncrosslinked, middle of chain)  (extracellular space)
   Genes: AAK06361_1

98. Myo-inositol 1-phosphatase (MI1PP), EC 3.1.3.25
   H2O + 1D-myo-Inositol 1-phosphate => Myo-Inositol + Phosphate  (cytosol)
   Genes: AAK04646_1

99. Murein polymerizing transglycosylase (MPTGex)
   2 Undecaprenyl-diphospho-N-acetylmuramoyl-(N-acetylglucosamine)-L-ala-D-glu-meso-2,6-diaminopimeloyl-D-ala-D-ala => 2 H+ + Two linked disacharide pentapeptide murein units (uncrosslinked, middle of chain) + 2 Undecaprenyl diphosphate  (extracellular space)
   Genes: AAK06206_1

100. Murein crosslinking transpeptidase 1A:(A2pm->D-ala) (periplasm) (MCTP1Aex)
   Two linked disacharide pentapeptide murein units (uncrosslinked, middle of chain) => D-Alanine + Two disacharide linked murein units, pentapeptide crosslinked tetrapeptide (A2pm->D-ala) (middle of chain)  (extracellular space)
   Genes: AAK06206_1

101. Murein D,D-carboxypeptidase (murein5px4p) (periplasm) (MDDCP1ex), EC 3.4.16.4
   H2O + Two disacharide linked murein units, pentapeptide crosslinked tetrapeptide (A2pm->D-ala) (middle of chain) => D-Alanine + Two disacharide linked murein units, tetrapeptide corsslinked tetrapeptide (A2pm->D-ala) (middle of chain)  (extracellular space)
   Genes: AAK06361_1

102. Murein crosslinking transpeptidase 1B:(A2pm->A2pm) (periplasm) (MCTP1Bex)
   Two linked disacharide pentapeptide murein units (uncrosslinked, middle of chain) => D-Alanyl-D-alanine + Two disacharide linked murein units, pentapeptide corsslinked tripeptide (A2pm->A2pm) (middle of chain)  (extracellular space)
   Genes: AAK06206_1

103. Murein D,D-carboxypeptidase (murein5p5p) (periplasm) (MDDCP3ex), EC 3.4.16.4
   H2O + Two linked disacharide pentapeptide murein units (uncrosslinked, middle of chain) => D-Alanine + Two linked disacharide pentapeptide and tetrapeptide murein units (uncrosslinked, middle of chain)  (extracellular space)
   Genes: AAK06361_1

104. Murein D,D-carboxypeptidase (murein5p4p) (periplasm) (MDDCP4ex), EC 3.4.16.4
   H2O + Two linked disacharide pentapeptide and tetrapeptide murein units (uncrosslinked, middle of chain) => D-Alanine + Two linked disacharide tetrapeptide murein units (uncrosslinked, middle of chain)  (extracellular space)
   Genes: AAK06361_1

105. Murein polymerizing transglycosylase 2 (three linked units) (MPTG2ex)
   Two linked disacharide pentapeptide murein units (uncrosslinked, middle of chain) + Undecaprenyl-diphospho-N-acetylmuramoyl-(N-acetylglucosamine)-L-ala-D-glu-meso-2,6-diaminopimeloyl-D-ala-D-ala => H+ + Three linked disacharide pentapeptide murein units (uncrosslinked, middle of chain) + Undecaprenyl diphosphate  (extracellular space)
   Genes: AAK06206_1

106. Murein crosslinking transpeptidase 1A:(A2pm->D-ala) (periplasm) (MCTP2Aex)
   Three linked disacharide pentapeptide murein units (uncrosslinked, middle of chain) => 2 D-Alanine + Three disacharide linked murein units (pentapeptide crosslinked tetrapeptide (A2pm->D-ala) tetrapeptide corsslinked tetrapeptide (A2pm->D-ala)) (middle of chain)  (extracellular space)
   Genes: AAK06206_1

107. Murein D,D-carboxypeptidase (murein5px4px4p) (periplasm) (MDDCP2ex), EC 3.4.16.4
   H2O + Three disacharide linked murein units (pentapeptide crosslinked tetrapeptide (A2pm->D-ala) tetrapeptide corsslinked tetrapeptide (A2pm->D-ala)) (middle of chain) => D-Alanine + Three disacharide linked murein units (tetrapeptide crosslinked tetrapeptide (A2pm->D-ala) & tetrapeptide corsslinked tetrapeptide (A2pm->D-ala)) (middle of chain)  (extracellular space)
   Genes: AAK06361_1

108. Undecaprenyl-diphosphatase (periplasm) (UDCPDPex)
   H2O + Undecaprenyl diphosphate => H+ + Phosphate + Undecaprenyl phosphate  (extracellular space)
   Genes: AAK06290_1

109. O-antigen Acetyl-Transferase (OACT)
   Acetyl-CoA + Undecaprenyl diphosphate galactose-rhamnose-mannose-abequose => CoA + Undecaprenyl diphosphate galactose-rhamnose-mannose-abequose-acetyl  (cytosol)

110. Undecaprenyl-diphosphatase (UDCPDP)
   H2O + Undecaprenyl diphosphate => H+ + Phosphate + Undecaprenyl phosphate  (cytosol)
   Genes: AAK06290_1

Genes: AAK04663_1, AAK04246_1, AAK04872_1, AAK04892_1, AAK05884_1, AAK04873_1, AAK04439_1, AAK04664_1, AAK05885_1, AAK05981_1, AAK04292_1, AAK04300_1, AAK05437_1, AAK05104_1, AAK05380_1, AAK06206_1, AAK06361_1, AAK04646_1, AAK04966_1, AAK04522_1, AAK04294_1, AAK04297_1, AAK04296_1, AAK04301_1, AAK05204_1, AAK05904_1, AAK05364_1, AAK04410_1, AAK04647_1, AAK05687_1, AAK05688_1, AAK06138_1, AAK05260_1, AAK06290_1, AAK04440_1